Pathway: Metabolic pathways - Tumebacillus avium (part 3 of 7)
KEGG pathway tum01100
Organism: Tumebacillus avium (Prokaryotes > Bacteria > Bacilli > Tumebacillus)
Projected from a reference pathway through KEGG orthologs, so not all of it need apply to this organism.

Pyruvate oxidation, pyruvate => acetyl-CoA (module M00307, complete in this genome)
Step 1: Pyruvate + Thiamin diphosphate => 2-(alpha-Hydroxyethyl)thiamine diphosphate. Pyruvate + Thiamin diphosphate <=> 2-(alpha-Hydroxyethyl)thiamine diphosphate + CO2 (R00014, EC 1.2.4.1). Catalysed by pyruvate dehydrogenase E1 component subunit alpha: CBW65_09715; pyruvate dehydrogenase E1 component subunit beta: CBW65_09720.
Step 2: 2-(alpha-Hydroxyethyl)thiamine diphosphate + Enzyme N6-(lipoyl)lysine <=> [Dihydrolipoyllysine-residue acetyltransferase] S-acetyldihydrolipoyllysine + Thiamin diphosphate (R03270, EC 1.2.4.1). Catalysed by pyruvate dehydrogenase E1 component subunit alpha: CBW65_09715; pyruvate dehydrogenase E1 component subunit beta: CBW65_09720.
Step 3: [Dihydrolipoyllysine-residue acetyltransferase] S-acetyldihydrolipoyllysine => Acetyl-CoA + Enzyme N6-(dihydrolipoyl)lysine. Acetyl-CoA + Enzyme N6-(dihydrolipoyl)lysine <=> CoA + [Dihydrolipoyllysine-residue acetyltransferase] S-acetyldihydrolipoyllysine (R02569, EC 2.3.1.12). Catalysed by pyruvate dehydrogenase E2 component (dihydrolipoyllysine-residue acetyltransferase): CBW65_09725.
Alternative to steps 1-3: Pyruvate <=> Acetyl-CoA. Pyruvate + CoA + NAD+ <=> Acetyl-CoA + CO2 + NADH + H+ (R00209, EC 1.2.1.104). Catalysed by pyruvate dehydrogenase E1 component subunit alpha: CBW65_09715; pyruvate dehydrogenase E1 component subunit beta: CBW65_09720; dihydrolipoyl dehydrogenase: CBW65_09730, CBW65_21220; pyruvate dehydrogenase E2 component (dihydrolipoyllysine-residue acetyltransferase): CBW65_09725. Alternatively: 2 Reduced ferredoxin + Acetyl-CoA + CO2 + 2 H+ <=> 2 Oxidized ferredoxin + Pyruvate + CoA (R01196, EC 1.2.7.11). Catalysed by 2-oxoglutarate/2-oxoacid ferredoxin oxidoreductase subunit alpha: CBW65_13325, CBW65_13555, CBW65_13635; 2-oxoglutarate/2-oxoacid ferredoxin oxidoreductase subunit beta: CBW65_13330, CBW65_13550, CBW65_13640.
Step 4: Enzyme N6-(dihydrolipoyl)lysine <=> Enzyme N6-(lipoyl)lysine. Reaction R07618 (CBW65_09730, CBW65_21220), as in step 6 of module M00009.

Phosphatidylethanolamine (PE) biosynthesis, PA => PS => PE (module M00093, complete in this genome)
Step 1: Phosphatidate <=> CDP-diacylglycerol. CTP + Phosphatidate <=> Diphosphate + CDP-diacylglycerol (R01799, EC 2.7.7.41). Catalysed by phosphatidate cytidylyltransferase: CBW65_17125.
Step 2: CDP-diacylglycerol <=> Phosphatidylserine. CDP-diacylglycerol + L-Serine <=> CMP + Phosphatidylserine (R01800, EC 2.7.8.8). Catalysed by CDP-diacylglycerol---serine O-phosphatidyltransferase: CBW65_08190.
Step 3: Phosphatidylserine <=> Phosphatidylethanolamine. Phosphatidylserine <=> Phosphatidylethanolamine + CO2 (R02055, EC 4.1.1.65). Catalysed by phosphatidylserine decarboxylase: CBW65_17545.

Arginine biosynthesis, ornithine => arginine (module M00844, complete in this genome)
Step 1: Carbamoyl phosphate + L-Ornithine <=> L-Citrulline. Carbamoyl phosphate + L-Ornithine <=> Orthophosphate + L-Citrulline (R01398, EC 2.1.3.3). Catalysed by ornithine carbamoyltransferase: CBW65_10485.
Step 2: L-Citrulline + L-Aspartate <=> N-(L-Arginino)succinate. ATP + L-Citrulline + L-Aspartate <=> AMP + Diphosphate + N-(L-Arginino)succinate (R01954, EC 6.3.4.5). Catalysed by argininosuccinate synthase: CBW65_10490.
Step 3: N-(L-Arginino)succinate <=> L-Arginine + Fumarate. N-(L-Arginino)succinate <=> Fumarate + L-Arginine (R01086, EC 4.3.2.1). Catalysed by argininosuccinate lyase: CBW65_03380, CBW65_10495.

GDP-Man biosynthesis, Fru-6P => GDP-Man (module M01000, complete in this genome)
Step 1: D-Fructose 6-phosphate <=> D-Mannose 6-phosphate. D-Mannose 6-phosphate <=> D-Fructose 6-phosphate (R00772, EC 5.3.1.8). Catalysed by glucose/mannose-6-phosphate isomerase: CBW65_12435.
Step 2: D-Mannose 6-phosphate <=> D-Mannose 1-phosphate (R01818, EC 5.4.2.8). Catalysed by mannose-1-phosphate guanylyltransferase / phosphomannomutase: CBW65_00530.
Step 3: D-Mannose 1-phosphate <=> GDP-mannose. GTP + D-Mannose 1-phosphate <=> Diphosphate + GDP-mannose (R00885, EC 2.7.7.13). Catalysed by mannose-1-phosphate guanylyltransferase: CBW65_21705; mannose-1-phosphate guanylyltransferase / phosphomannomutase: CBW65_00530.

Cysteine biosynthesis, serine => cysteine (module M00021, complete in this genome)
Step 1: L-Serine <=> O-Acetyl-L-serine. L-Serine + Acetyl-CoA <=> O-Acetyl-L-serine + CoA (R00586, EC 2.3.1.30). Catalysed by serine O-acetyltransferase: CBW65_08215, CBW65_08710.
Step 2: O-Acetyl-L-serine + Hydrogen sulfide <=> L-Cysteine. O-Acetyl-L-serine + Hydrogen sulfide <=> L-Cysteine + Acetate (R00897, EC 2.5.1.47). Catalysed by cysteine synthase: CBW65_07890, CBW65_20470.

Phosphate acetyltransferase-acetate kinase pathway, acetyl-CoA => acetate (module M00579, complete in this genome)
Step 1: Acetyl-CoA <=> Acetyl phosphate. Acetyl-CoA + Orthophosphate <=> CoA + Acetyl phosphate (R00230, EC 2.3.1.8). Catalysed by putative phosphotransacetylase: CBW65_17460.
Step 2: Acetyl phosphate <=> Acetate. ATP + Acetate <=> ADP + Acetyl phosphate (R00315, EC 2.7.2.1). Catalysed by acetate kinase: CBW65_19425.

Proline degradation, proline => glutamate (module M00970, complete in this genome)
Step 1: L-Proline <=> (S)-1-Pyrroline-5-carboxylate. L-Proline + Quinone <=> (S)-1-Pyrroline-5-carboxylate + Hydroquinone (R01253, EC 1.5.5.2). Catalysed by proline dehydrogenase: CBW65_22665.
Step 2: (S)-1-Pyrroline-5-carboxylate <=> L-Glutamate 5-semialdehyde. L-Glutamate 5-semialdehyde <=> (S)-1-Pyrroline-5-carboxylate + H2O (R03314). Non-enzymatic.
Step 3: L-Glutamate 5-semialdehyde <=> L-Glutamate. L-Glutamate 5-semialdehyde + NADP+ + H2O <=> L-Glutamate + NADPH + H+ (R13148, EC 1.2.1.88). Catalysed by 1-pyrroline-5-carboxylate dehydrogenase: CBW65_22655.

UDP-GlcA/GalA biosynthesis, UDP-Glc => UDP-GlcA => UDP-GalA (module M00999, complete in this genome)
Step 1: UDP-glucose <=> UDP-glucuronate. UDP-glucose + H2O + 2 NAD+ <=> UDP-glucuronate + 2 NADH + 2 H+ (R00286, EC 1.1.1.22). Catalysed by UDPglucose 6-dehydrogenase: CBW65_20350.
Step 2: UDP-glucuronate <=> UDP-D-galacturonate (R01385, EC 5.1.3.6). Catalysed by UDP-glucuronate 4-epimerase: CBW65_09255.

Cobalamin biosynthesis, anaerobic, uroporphyrinogen III => sirohydrochlorin => cobyrinate a,c-diamide (module M00924, partly present)
Step 1: Uroporphyrinogen III <=> Precorrin 2. Reaction R03194 (CBW65_02920, CBW65_11170), as in step 6 of module M00846.
Step 2: Precorrin 2 <=> Sirohydrochlorin. Reaction R03947 (CBW65_21790), as in step 7 of module M00846.
Step 3: Sirohydrochlorin <=> Cobalt-sirohydrochlorin. Sirohydrochlorin + Cobalt ion <=> Cobalt-sirohydrochlorin + 2 H+ (R05807, EC 4.99.1.3). Catalysed by sirohydrochlorin cobaltochelatase: CBW65_10065, CBW65_11090.
Step 4: Cobalt-sirohydrochlorin <=> Cobalt-factor III. Cobalt-sirohydrochlorin + S-Adenosyl-L-methionine <=> Cobalt-factor III + S-Adenosyl-L-homocysteine (R05808, EC 2.1.1.151). Catalysed by precorrin-2/cobalt-factor-2 C20-methyltransferase: CBW65_11115.
Step 5: Cobalt-factor III <=> Cobalt-precorrin 4. S-Adenosyl-L-methionine + Cobalt-factor III + Reduced acceptor <=> S-Adenosyl-L-homocysteine + Cobalt-precorrin 4 + Acceptor (R11580, EC 2.1.1.272). Catalysed by cobalt-factor III methyltransferase: CBW65_11085.
Step 6: Cobalt-precorrin 4 <=> Cobalt-precorrin 5A. Cobalt-precorrin 4 + S-Adenosyl-L-methionine <=> Cobalt-precorrin 5A + S-Adenosyl-L-homocysteine (R05810, EC 2.1.1.271). Catalysed by precorrin-4/cobalt-precorrin-4 C11-methyltransferase: CBW65_11120.
Step 7: Cobalt-precorrin 5A <=> Cobalt-precorrin 5B. Cobalt-precorrin 5A + H2O <=> Cobalt-precorrin 5B + Acetaldehyde (R07772, EC 3.7.1.12). Catalysed by cobalt-precorrin 5A hydrolase: CBW65_11125.
Step 8: Cobalt-precorrin 5B <=> Cobalt-precorrin 6. Cobalt-precorrin 5B + S-Adenosyl-L-methionine <=> Cobalt-precorrin 6 + S-Adenosyl-L-homocysteine (R07773, EC 2.1.1.195). Catalysed by cobalt-precorrin-5B (C1)-methyltransferase: CBW65_11105.
Step 9: Cobalt-precorrin 6 <=> Cobalt-dihydro-precorrin 6. Cobalt-precorrin 6 + NADH + H+ <=> Cobalt-dihydro-precorrin 6 + NAD+ (R05812, EC 1.3.1.106). Catalysed by precorrin-6A/cobalt-precorrin-6A reductase: CBW65_11095.
Step 10: Cobalt-dihydro-precorrin 6 <=> Cobalt-precorrin 7. Cobalt-dihydro-precorrin 6 + S-Adenosyl-L-methionine <=> Cobalt-precorrin 7 + S-Adenosyl-L-homocysteine + CO2 (R07774, EC 2.1.1.196). Catalysed by precorrin-6B C5,15-methyltransferase / cobalt-precorrin-6B C5,C15-methyltransferase: CBW65_11110.
Step 11: Cobalt-precorrin 7 <=> Cobalt-precorrin 8. Cobalt-precorrin 7 + S-Adenosyl-L-methionine <=> Cobalt-precorrin 8 + S-Adenosyl-L-homocysteine (R07775, EC 2.1.1.289). Catalysed by precorrin-6B C5,15-methyltransferase / cobalt-precorrin-6B C5,C15-methyltransferase: CBW65_11110.
Step 12: Cobalt-precorrin 8 <=> Cobyrinate (R05814, EC 5.4.99.60). Catalysed by precorrin-8X/cobalt-precorrin-8 methylmutase: CBW65_11100.
Step 13: Cobyrinate <=> Cob(II)yrinate a,c diamide. Cobyrinate + 2 L-Glutamine + 2 ATP + 2 H2O <=> Cob(II)yrinate a,c diamide + 2 L-Glutamate + 2 ADP + 2 Orthophosphate (R05815, EC 6.3.5.11). Catalysed by cobyrinic acid a,c-diamide synthase: CBW65_11130.

Reductive citrate cycle (Arnon-Buchanan cycle) (module M00173, partly present)
Step 1: Acetyl-CoA <=> Pyruvate. Reaction R01196 (CBW65_13325, CBW65_13555, CBW65_13635, CBW65_13330, CBW65_13550, CBW65_13640), as in the alternative to steps 1-3 of module M00307.
Step 2: Pyruvate <=> Phosphoenolpyruvate. ATP + Pyruvate + H2O <=> AMP + Phosphoenolpyruvate + Orthophosphate (R00199, EC 2.7.9.2). Catalysed by pyruvate, water dikinase: CBW65_04235. Alternatively: ATP + Pyruvate + Orthophosphate <=> AMP + Phosphoenolpyruvate + Diphosphate (R00206, EC 2.7.9.1). Catalysed by pyruvate, orthophosphate dikinase: CBW65_14290.
Step 3: Phosphoenolpyruvate <=> Oxaloacetate. Reaction R00345. No gene is listed for this step.
Alternative to steps 2-3: Pyruvate <=> Oxaloacetate. ATP + Pyruvate + HCO3- <=> ADP + Orthophosphate + Oxaloacetate (R00344, EC 6.4.1.1). Catalysed by pyruvate carboxylase: CBW65_04100.
Step 4: Oxaloacetate <=> (S)-Malate. Reaction R00342 (CBW65_00665), as in step 10 of module M00009.
Step 5: (S)-Malate <=> Fumarate. Reaction R01082 (CBW65_02190, aspA), as in step 9 of module M00009.
Step 6: Fumarate <=> Succinate. Reaction R02164 (CBW65_21960, CBW65_21955, CBW65_21965), as in step 8 of module M00009.
Step 7: Succinate <=> Succinyl-CoA. Reaction R00405 (CBW65_16875, CBW65_16870), as in step 7 of module M00009.
Step 8: Succinyl-CoA <=> 2-Oxoglutarate. Reaction R01197 (CBW65_13325, CBW65_13555, CBW65_13635, CBW65_13330, CBW65_13550, CBW65_13640), as in the alternative to steps 4-5 of module M00009.
Step 9: 2-Oxoglutarate <=> Isocitrate. Reaction R00267 (CBW65_00670), as in step 3 of module M00009.
Step 10: Isocitrate <=> cis-Aconitate. Reaction R01900 (CBW65_00880), as in step 2 of module M00009.
Step 11: cis-Aconitate <=> Citrate. Reaction R01325 (CBW65_00880), as in step 2 of module M00009.
Step 12: Citrate <=> (3S)-Citryl-CoA. Reaction R01322. No gene is listed for this step.
Step 13: (3S)-Citryl-CoA <=> Oxaloacetate + Acetyl-CoA. Reaction R00354. No gene is listed for this step.

De novo purine biosynthesis, PRPP + glutamine => IMP (module M00048, partly present)
Step 1: 5-Phospho-alpha-D-ribose 1-diphosphate + L-Glutamine <=> 5-Phosphoribosylamine. 5-Phosphoribosylamine + Diphosphate + L-Glutamate <=> L-Glutamine + 5-Phospho-alpha-D-ribose 1-diphosphate + H2O (R01072, EC 2.4.2.14). Catalysed by amidophosphoribosyltransferase: CBW65_09080.
Step 2: 5-Phosphoribosylamine <=> 5'-Phosphoribosylglycinamide. ATP + 5-Phosphoribosylamine + Glycine <=> ADP + Orthophosphate + 5'-Phosphoribosylglycinamide (R04144, EC 6.3.4.13). Catalysed by phosphoribosylamine---glycine ligase: CBW65_09100.
Step 3: 5'-Phosphoribosylglycinamide <=> 5'-Phosphoribosyl-N-formylglycinamide. 10-Formyltetrahydrofolate + 5'-Phosphoribosylglycinamide <=> Tetrahydrofolate + 5'-Phosphoribosyl-N-formylglycinamide (R04325, EC 2.1.2.2). Catalysed by phosphoribosylglycinamide formyltransferase 1: CBW65_09090.
Step 4: 5'-Phosphoribosyl-N-formylglycinamide <=> 2-(Formamido)-N1-(5'-phosphoribosyl)acetamidine. ATP + 5'-Phosphoribosyl-N-formylglycinamide + L-Glutamine + H2O <=> ADP + Orthophosphate + 2-(Formamido)-N1-(5'-phosphoribosyl)acetamidine + L-Glutamate (R04463, EC 6.3.5.3). Catalysed by phosphoribosylformylglycinamidine synthase subunit PurS: CBW65_09065; phosphoribosylformylglycinamidine synthase subunit PurQ / glutaminase: CBW65_09070; phosphoribosylformylglycinamidine synthase subunit PurL: CBW65_09075.
Step 5: 2-(Formamido)-N1-(5'-phosphoribosyl)acetamidine <=> Aminoimidazole ribotide. ATP + 2-(Formamido)-N1-(5'-phosphoribosyl)acetamidine <=> ADP + Orthophosphate + Aminoimidazole ribotide (R04208, EC 6.3.3.1). Catalysed by phosphoribosylformylglycinamidine cyclo-ligase: CBW65_09085.
Step 6: Aminoimidazole ribotide <=> 5-Carboxyamino-1-(5-phospho-D-ribosyl)imidazole. Reaction R07404. No gene is listed for this step.
Step 7: 5-Carboxyamino-1-(5-phospho-D-ribosyl)imidazole <=> 1-(5-Phospho-D-ribosyl)-5-amino-4-imidazolecarboxylate (R07405, EC 5.4.99.18). Catalysed by 5-(carboxyamino)imidazole ribonucleotide mutase: CBW65_09050.
Step 8: 1-(5-Phospho-D-ribosyl)-5-amino-4-imidazolecarboxylate <=> 1-(5'-Phosphoribosyl)-5-amino-4-(N-succinocarboxamide)-imidazole. ATP + 1-(5-Phospho-D-ribosyl)-5-amino-4-imidazolecarboxylate + L-Aspartate <=> ADP + Orthophosphate + 1-(5'-Phosphoribosyl)-5-amino-4-(N-succinocarboxamide)-imidazole (R04591, EC 6.3.2.6). Catalysed by phosphoribosylaminoimidazole-succinocarboxamide synthase: CBW65_09060.
Step 9: 1-(5'-Phosphoribosyl)-5-amino-4-(N-succinocarboxamide)-imidazole <=> 1-(5'-Phosphoribosyl)-5-amino-4-imidazolecarboxamide. 1-(5'-Phosphoribosyl)-5-amino-4-(N-succinocarboxamide)-imidazole <=> Fumarate + 1-(5'-Phosphoribosyl)-5-amino-4-imidazolecarboxamide (R04559, EC 4.3.2.2). Catalysed by adenylosuccinate lyase: CBW65_09055.
Step 10: 1-(5'-Phosphoribosyl)-5-amino-4-imidazolecarboxamide <=> 1-(5'-Phosphoribosyl)-5-formamido-4-imidazolecarboxamide. 10-Formyltetrahydrofolate + 1-(5'-Phosphoribosyl)-5-amino-4-imidazolecarboxamide <=> Tetrahydrofolate + 1-(5'-Phosphoribosyl)-5-formamido-4-imidazolecarboxamide (R04560, EC 2.1.2.3). Catalysed by phosphoribosylaminoimidazolecarboxamide formyltransferase / IMP cyclohydrolase: CBW65_09095.
Step 11: 1-(5'-Phosphoribosyl)-5-formamido-4-imidazolecarboxamide <=> IMP. IMP + H2O <=> 1-(5'-Phosphoribosyl)-5-formamido-4-imidazolecarboxamide (R01127, EC 3.5.4.10). Catalysed by phosphoribosylaminoimidazolecarboxamide formyltransferase / IMP cyclohydrolase: CBW65_09095.

Glycolysis (Embden-Meyerhof pathway), glucose => pyruvate (module M00001, partly present)
Step 1: alpha-D-Glucose <=> alpha-D-Glucose 6-phosphate. ATP + alpha-D-Glucose <=> ADP + alpha-D-Glucose 6-phosphate (R01786, EC 2.7.1.2). Catalysed by glucokinase: CBW65_01605.
Step 2: alpha-D-Glucose 6-phosphate <=> D-Fructose 6-phosphate (R13199, EC 5.3.1.9). Catalysed by glucose-6-phosphate isomerase: CBW65_04340, CBW65_09300; glucose/mannose-6-phosphate isomerase: CBW65_12435.
Step 3: D-Fructose 6-phosphate <=> D-Fructose 1,6-bisphosphate. Reaction R00756 or R05805. No gene is listed for this step.
Step 4: D-Fructose 1,6-bisphosphate <=> Glycerone phosphate + D-Glyceraldehyde 3-phosphate. Reaction R01068 (CBW65_05380), as in step 7 of module M00003.
Step 5: Glycerone phosphate <=> D-Glyceraldehyde 3-phosphate. Reaction R01015 (CBW65_10975), as in step 6 of module M00003.
Step 6: D-Glyceraldehyde 3-phosphate <=> 3-Phospho-D-glyceroyl phosphate. Reaction R01061 (CBW65_10965, CBW65_15120), as in step 5 of module M00003. Alternatively: Reaction R01063 (CBW65_15120), as in step 5 of module M00003.
Step 7: 3-Phospho-D-glyceroyl phosphate <=> 3-Phospho-D-glycerate. Reaction R01512 (CBW65_10970), as in step 4 of module M00003.
Step 8: 3-Phospho-D-glycerate <=> 2-Phospho-D-glycerate. Reaction R01518 (CBW65_10310, CBW65_12565, CBW65_21940, CBW65_10980, CBW65_21365), as in step 3 of module M00003.
Step 9: 2-Phospho-D-glycerate <=> Phosphoenolpyruvate. Reaction R00658 (CBW65_10985), as in step 2 of module M00003.
Step 10: Phosphoenolpyruvate <=> Pyruvate. ATP + Pyruvate <=> ADP + Phosphoenolpyruvate (R00200, EC 2.7.1.40). Catalysed by pyruvate kinase: CBW65_00690.

Tetrahydrofolate biosynthesis, GTP => THF (module M00126, partly present)
Step 1: GTP <=> Formamidopyrimidine nucleoside triphosphate. Reaction R00428 (CBW65_20430), as in step 1 of module M00988.
Step 2: Formamidopyrimidine nucleoside triphosphate <=> 2,5-Diaminopyrimidine nucleoside triphosphate. Reaction R05046 (CBW65_20430), as in step 2 of module M00988.
Step 3: 2,5-Diaminopyrimidine nucleoside triphosphate <=> 2,5-Diamino-6-(5'-triphosphoryl-3',4'-trihydroxy-2'-oxopentyl)-amino-4-oxopyrimidine. Reaction R05048 (CBW65_20430), as in step 3 of module M00988.
Step 4: 2,5-Diamino-6-(5'-triphosphoryl-3',4'-trihydroxy-2'-oxopentyl)-amino-4-oxopyrimidine <=> 7,8-Dihydroneopterin 3'-triphosphate. Reaction R04639 (CBW65_20430), as in step 4 of module M00988.
Step 5: 7,8-Dihydroneopterin 3'-triphosphate <=> Dihydroneopterin phosphate. Reaction R04638. No gene is listed for this step.
Step 6: Dihydroneopterin phosphate <=> 7,8-Dihydroneopterin. Reaction R04621. No gene is listed for this step.
Step 7: 7,8-Dihydroneopterin <=> 6-(Hydroxymethyl)-7,8-dihydropterin. 7,8-Dihydroneopterin <=> Glycolaldehyde + 6-(Hydroxymethyl)-7,8-dihydropterin (R03504, EC 4.1.2.25). Catalysed by 7,8-dihydroneopterin aldolase/epimerase/oxygenase: CBW65_07900.
Step 8: 6-(Hydroxymethyl)-7,8-dihydropterin <=> 6-Hydroxymethyl-7,8-dihydropterin diphosphate. ATP + 6-(Hydroxymethyl)-7,8-dihydropterin <=> AMP + 6-Hydroxymethyl-7,8-dihydropterin diphosphate (R03503, EC 2.7.6.3). Catalysed by 2-amino-4-hydroxy-6-hydroxymethyldihydropteridine diphosphokinase: CBW65_07905.
Step 9: From the product of step 7: 6-(Hydroxymethyl)-7,8-dihydropterin <=> Dihydropteroate. 6-(Hydroxymethyl)-7,8-dihydropterin + 4-Aminobenzoate <=> Dihydropteroate + H2O (R03066, EC 2.5.1.15). Catalysed by dihydropteroate synthase: CBW65_07895.
Step 10: From the product of step 8: 6-Hydroxymethyl-7,8-dihydropterin diphosphate <=> Dihydropteroate. 6-Hydroxymethyl-7,8-dihydropterin diphosphate + 4-Aminobenzoate <=> Diphosphate + Dihydropteroate (R03067, EC 2.5.1.15). Catalysed by dihydropteroate synthase: CBW65_07895.
Step 11: Dihydropteroate <=> Dihydrofolate. ATP + Dihydropteroate + L-Glutamate <=> ADP + Orthophosphate + Dihydrofolate (R02237, EC 6.3.2.12, 6.3.2.17). Catalysed by dihydrofolate synthase / folylpolyglutamate synthase: CBW65_21625.
Step 12: Dihydrofolate <=> Tetrahydrofolate. Reaction R00936 or R00939. No gene is listed for this step.

Pentose phosphate pathway (Pentose phosphate cycle) (module M00004, partly present)
Step 1: beta-D-Glucose 6-phosphate <=> D-Glucono-1,5-lactone 6-phosphate. Reaction R02736 or R10907. No gene is listed for this step.
Step 2: D-Glucono-1,5-lactone 6-phosphate <=> 6-Phospho-D-gluconate. Reaction R02035. No gene is listed for this step.
Step 3: 6-Phospho-D-gluconate <=> D-Ribulose 5-phosphate. 6-Phospho-D-gluconate + NADP+ <=> D-Ribulose 5-phosphate + CO2 + NADPH + H+ (R01528, EC 1.1.1.44). Catalysed by 6-phosphogluconate dehydrogenase: CBW65_12375. Alternatively: 6-Phospho-D-gluconate + NAD+ <=> D-Ribulose 5-phosphate + CO2 + NADH + H+ (R10221, EC 1.1.1.343). Catalysed by 6-phosphogluconate dehydrogenase: CBW65_12375.
Step 4: D-Ribulose 5-phosphate <=> D-Xylulose 5-phosphate. Reaction R01529 (CBW65_16505), as in step 4 of module M00007.
Step 5: From the product of step 3: D-Ribulose 5-phosphate <=> D-Ribose 5-phosphate. Reaction R01056 (CBW65_05220), as in step 5 of module M00007.
Step 6: D-Ribose 5-phosphate + D-Xylulose 5-phosphate <=> Sedoheptulose 7-phosphate + D-Glyceraldehyde 3-phosphate. Reaction R01641 (CBW65_08795), as in step 3 of module M00007.
Step 7: Sedoheptulose 7-phosphate + D-Glyceraldehyde 3-phosphate <=> D-Erythrose 4-phosphate + D-Fructose 6-phosphate. Reaction R08575 (CBW65_05375), as in step 2 of module M00007.
Step 8: D-Erythrose 4-phosphate + D-Xylulose 5-phosphate <=> D-Fructose 6-phosphate + D-Glyceraldehyde 3-phosphate. Reaction R01067 (CBW65_08795), as in step 1 of module M00007.
Step 9: D-Fructose 6-phosphate <=> alpha-D-Glucose 6-phosphate. Reaction R13199 (CBW65_04340, CBW65_09300, CBW65_12435), as in step 2 of module M00001.
Step 10: alpha-D-Glucose 6-phosphate <=> beta-D-Glucose 6-phosphate (R02739, EC 5.3.1.9). Catalysed by glucose-6-phosphate isomerase: CBW65_04340, CBW65_09300; glucose/mannose-6-phosphate isomerase: CBW65_12435.

Lysine biosynthesis, succinyl-DAP pathway, aspartate => lysine (module M00016, partly present)
Step 1: L-Aspartate <=> 4-Phospho-L-aspartate. Reaction R00480 (CBW65_17280, CBW65_21980, CBW65_21985), as in step 1 of module M00525.
Step 2: 4-Phospho-L-aspartate <=> L-Aspartate 4-semialdehyde. Reaction R02291 (CBW65_17275), as in step 2 of module M00525.
Step 3: L-Aspartate 4-semialdehyde <=> (2S,4S)-4-Hydroxy-2,3,4,5-tetrahydrodipicolinate. Reaction R10147 (CBW65_17285), as in step 3 of module M00525.
Step 4: (2S,4S)-4-Hydroxy-2,3,4,5-tetrahydrodipicolinate <=> 2,3,4,5-Tetrahydrodipicolinate. Reaction R04198 (CBW65_17655), as in step 4 of module M00525. Alternatively: Reaction R04199 (CBW65_17655), as in step 4 of module M00525.
Step 5: 2,3,4,5-Tetrahydrodipicolinate <=> N-Succinyl-2-L-amino-6-oxoheptanedioate. Reaction R04365. No gene is listed for this step.
Step 6: N-Succinyl-2-L-amino-6-oxoheptanedioate <=> N-Succinyl-LL-2,6-diaminoheptanedioate. N-Succinyl-LL-2,6-diaminoheptanedioate + 2-Oxoglutarate <=> N-Succinyl-2-L-amino-6-oxoheptanedioate + L-Glutamate (R04475, EC 2.6.1.17). Catalysed by acetylornithine/N-succinyldiaminopimelate aminotransferase: CBW65_08830.
Step 7: N-Succinyl-LL-2,6-diaminoheptanedioate <=> LL-2,6-Diaminoheptanedioate. N-Succinyl-LL-2,6-diaminoheptanedioate + H2O <=> Succinate + LL-2,6-Diaminoheptanedioate (R02734, EC 3.5.1.18). Catalysed by succinyl-diaminopimelate desuccinylase: CBW65_09565, CBW65_20255.
Step 8: LL-2,6-Diaminoheptanedioate <=> meso-2,6-Diaminoheptanedioate. Reaction R02735 (CBW65_16435), as in step 8 of module M00525.
Step 9: meso-2,6-Diaminoheptanedioate <=> L-Lysine. Reaction R00451 (CBW65_20870), as in step 9 of module M00525.

Heme biosynthesis, plants and bacteria, glutamate => heme (module M00121, partly present)
Step 1: L-Glutamate <=> L-Glutamyl-tRNA(Glu). tRNA(Glu) + L-Glutamate + ATP <=> L-Glutamyl-tRNA(Glu) + Diphosphate + AMP (R05578, EC 6.1.1.24). Catalysed by nondiscriminating glutamyl-tRNA synthetase: CBW65_08210.
Step 2: L-Glutamyl-tRNA(Glu) <=> (S)-4-Amino-5-oxopentanoate. Reaction R04109 (CBW65_21800), as in step 1 of module M00926.
Step 3: (S)-4-Amino-5-oxopentanoate <=> 5-Aminolevulinate. Reaction R02272 (CBW65_04370, CBW65_04380, CBW65_21770, CBW65_23155), as in step 2 of module M00926.
Step 4: 5-Aminolevulinate <=> Porphobilinogen. Reaction R00036 (CBW65_21775), as in step 3 of module M00926.
Step 5: Porphobilinogen <=> Hydroxymethylbilane. Reaction R00084 (CBW65_21785), as in step 4 of module M00926.
Step 6: Hydroxymethylbilane <=> Uroporphyrinogen III. Reaction R03165 (CBW65_21780), as in step 5 of module M00926.
Step 7: Uroporphyrinogen III <=> Coproporphyrinogen III. Reaction R03197 (CBW65_22650), as in step 6 of module M00926.
Step 8: Coproporphyrinogen III <=> Protoporphyrinogen IX. Reaction R03220 or R06895. No gene is listed for this step.
Step 9: Protoporphyrinogen IX <=> Protoporphyrin. Protoporphyrinogen IX + 3 Oxygen <=> Protoporphyrin + 3 Hydrogen peroxide (R03222, EC 1.3.3.4). Catalysed by protoporphyrinogen/coproporphyrinogen III oxidase: CBW65_22640.
Step 10: Protoporphyrin <=> Heme. Protoporphyrin + Fe2+ <=> Heme + 2 H+ (R00310, EC 4.98.1.1). Catalysed by protoporphyrin/coproporphyrin ferrochelatase: CBW65_22645.

Cobalamin biosynthesis, cobyrinate a,c-diamide => cobalamin (module M00122, partly present)
Step 1: Cob(II)yrinate a,c diamide <=> Adenosyl cobyrinate a,c diamide. 2 ATP + 2 Cob(II)yrinate a,c diamide + [Reduced NADPH---hemoprotein reductase] <=> 2 Triphosphate + 2 Adenosyl cobyrinate a,c diamide + [Oxidized NADPH---hemoprotein reductase] (R12184, EC 2.5.1.17). Catalysed by cob(I)alamin adenosyltransferase: CBW65_13920; cob(I)alamin adenosyltransferase: CBW65_11075.
Step 2: Adenosyl cobyrinate a,c diamide <=> Adenosyl cobyrinate hexaamide. Adenosyl cobyrinate a,c diamide + 4 L-Glutamine + 4 ATP + 4 H2O <=> Adenosyl cobyrinate hexaamide + 4 L-Glutamate + 4 Orthophosphate + 4 ADP (R05225, EC 6.3.5.10). Catalysed by adenosylcobyric acid synthase: CBW65_11155.
Step 3: Adenosyl cobyrinate hexaamide <=> Adenosyl cobinamide. ATP + Adenosyl cobyrinate hexaamide + (R)-1-Aminopropan-2-ol <=> ADP + Orthophosphate + Adenosyl cobinamide (R07302, EC 6.3.1.10). Catalysed by adenosylcobinamide-phosphate synthase: CBW65_11165.
Step 4: Adenosyl cobinamide <=> Adenosyl cobinamide phosphate. Adenosyl cobinamide + ATP <=> Adenosyl cobinamide phosphate + ADP (R05221, EC 2.7.1.156). Catalysed by adenosylcobinamide kinase / adenosylcobinamide-phosphate guanylyltransferase: CBW65_11140. Alternatively: Adenosyl cobinamide + GTP <=> Adenosyl cobinamide phosphate + GDP (R06558, EC 2.7.1.156). Catalysed by adenosylcobinamide kinase / adenosylcobinamide-phosphate guanylyltransferase: CBW65_11140.
Alternative to steps 3-4: Adenosyl cobyrinate hexaamide <=> Adenosyl cobinamide phosphate. Adenosyl cobyrinate hexaamide + D-1-Aminopropan-2-ol O-phosphate + ATP <=> Adenosyl cobinamide phosphate + ADP + Orthophosphate (R06529, EC 6.3.1.10). Catalysed by adenosylcobinamide-phosphate synthase: CBW65_11165.
Step 5: Adenosyl cobinamide phosphate <=> Adenosine-GDP-cobinamide. Adenosyl cobinamide phosphate + GTP <=> Adenosine-GDP-cobinamide + Diphosphate (R05222, EC 2.7.7.62). Catalysed by adenosylcobinamide kinase / adenosylcobinamide-phosphate guanylyltransferase: CBW65_11140.
Step 6: New starting compound: Dimethylbenzimidazole <=> N1-(5-Phospho-alpha-D-ribosyl)-5,6-dimethylbenzimidazole. Nicotinate D-ribonucleotide + Dimethylbenzimidazole <=> Nicotinate + N1-(5-Phospho-alpha-D-ribosyl)-5,6-dimethylbenzimidazole + H+ (R04148, EC 2.4.2.21). Catalysed by nicotinate-nucleotide--dimethylbenzimidazole phosphoribosyltransferase: CBW65_11080.
Step 7: N1-(5-Phospho-alpha-D-ribosyl)-5,6-dimethylbenzimidazole <=> alpha-Ribazole. Reaction R04594. No gene is listed for this step.
Step 8: Adenosine-GDP-cobinamide + alpha-Ribazole <=> Cobamide coenzyme. Cobamide coenzyme + GMP <=> Adenosine-GDP-cobinamide + alpha-Ribazole (R05223, EC 2.7.8.26). Catalysed by adenosylcobinamide-GDP ribazoletransferase: CBW65_11145.

Deoxyribonucleotide biosynthesis, ADP/GDP/CDP/UDP => dATP/dGTP/dCTP/dUTP (module M00053, partly present)
Step 1: ADP <=> dADP. dADP + Thioredoxin disulfide + H2O <=> Thioredoxin + ADP (R02017, EC 1.17.4.1). Catalysed by ribonucleoside-diphosphate reductase alpha chain: CBW65_13945.
Step 2: dADP <=> dATP. ATP + dADP <=> ADP + dATP (R01137, EC 2.7.4.6). Catalysed by nucleoside-diphosphate kinase: CBW65_19790.
Step 3: New starting compound: GDP <=> dGDP. dGDP + Thioredoxin disulfide + H2O <=> GDP + Thioredoxin (R02019, EC 1.17.4.1). Catalysed by ribonucleoside-diphosphate reductase alpha chain: CBW65_13945.
Step 4: dGDP <=> dGTP. ATP + dGDP <=> ADP + dGTP (R01857, EC 2.7.4.6). Catalysed by nucleoside-diphosphate kinase: CBW65_19790.
Step 5: New starting compound: CDP <=> dCDP. dCDP + Thioredoxin disulfide + H2O <=> Thioredoxin + CDP (R02024, EC 1.17.4.1). Catalysed by ribonucleoside-diphosphate reductase alpha chain: CBW65_13945.
Step 6: dCDP <=> dCTP. ATP + dCDP <=> ADP + dCTP (R02326, EC 2.7.4.6). Catalysed by nucleoside-diphosphate kinase: CBW65_19790.
Step 7: New starting compound: UDP <=> dUDP. dUDP + Thioredoxin disulfide + H2O <=> Thioredoxin + UDP (R02018, EC 1.17.4.1). Catalysed by ribonucleoside-diphosphate reductase alpha chain: CBW65_13945.
Step 8: dUDP <=> dUTP. ATP + dUDP <=> ADP + dUTP (R02331, EC 2.7.4.6). Catalysed by nucleoside-diphosphate kinase: CBW65_19790.

Pimeloyl-ACP biosynthesis, BioC-BioH pathway, malonyl-ACP => pimeloyl-ACP (module M00572, partly present)
Step 1: Malonyl-[acyl-carrier protein] <=> Malonyl-[acp] methyl ester. Reaction R09543. No gene is listed for this step.
Step 2: Malonyl-[acp] methyl ester <=> 3-Ketoglutaryl-[acp] methyl ester. Malonyl-[acp] methyl ester + Malonyl-[acyl-carrier protein] <=> 3-Ketoglutaryl-[acp] methyl ester + CO2 + Acyl-carrier protein (R10115, EC 2.3.1.179). Catalysed by 3-oxoacyl-[acyl-carrier-protein] synthase II: CBW65_04650.
Step 3: 3-Ketoglutaryl-[acp] methyl ester <=> 3-Hydroxyglutaryl-[acp] methyl ester. 3-Ketoglutaryl-[acp] methyl ester + NADPH + H+ <=> 3-Hydroxyglutaryl-[acp] methyl ester + NADP+ (R10116, EC 1.1.1.100). Catalysed by 3-oxoacyl-[acyl-carrier protein] reductase: CBW65_04655, CBW65_06500, CBW65_09360, CBW65_15575, CBW65_16620, CBW65_19345, CBW65_23915.
Step 4: 3-Hydroxyglutaryl-[acp] methyl ester <=> Enoylglutaryl-[acp] methyl ester. 3-Hydroxyglutaryl-[acp] methyl ester <=> Enoylglutaryl-[acp] methyl ester + H2O (R10117, EC 4.2.1.59). Catalysed by 3-hydroxyacyl-[acyl-carrier-protein] dehydratase: CBW65_04660, CBW65_05030.
Step 5: Enoylglutaryl-[acp] methyl ester <=> Glutaryl-[acp] methyl ester. Enoylglutaryl-[acp] methyl ester + NADPH + H+ <=> Glutaryl-[acp] methyl ester + NADP+ (R10118, EC 1.3.1.10). Catalysed by enoyl-[acyl-carrier protein] reductase I: CBW65_01185.
Step 6: Glutaryl-[acp] methyl ester <=> 3-Ketopimeloyl-[acp] methyl ester. Glutaryl-[acp] methyl ester + Malonyl-[acyl-carrier protein] <=> 3-Ketopimeloyl-[acp] methyl ester + CO2 + Acyl-carrier protein (R10119, EC 2.3.1.179). Catalysed by 3-oxoacyl-[acyl-carrier-protein] synthase II: CBW65_04650.
Step 7: 3-Ketopimeloyl-[acp] methyl ester <=> 3-Hydroxypimeloyl-[acp] methyl ester. 3-Ketopimeloyl-[acp] methyl ester + NADPH + H+ <=> 3-Hydroxypimeloyl-[acp] methyl ester + NADP+ (R10120, EC 1.1.1.100). Catalysed by 3-oxoacyl-[acyl-carrier protein] reductase: CBW65_04655, CBW65_06500, CBW65_09360, CBW65_15575, CBW65_16620, CBW65_19345, CBW65_23915.
Step 8: 3-Hydroxypimeloyl-[acp] methyl ester <=> Enoylpimeloyl-[acp] methyl ester. 3-Hydroxypimeloyl-[acp] methyl ester <=> Enoylpimeloyl-[acp] methyl ester + H2O (R10121, EC 4.2.1.59). Catalysed by 3-hydroxyacyl-[acyl-carrier-protein] dehydratase: CBW65_04660, CBW65_05030.
Step 9: Enoylpimeloyl-[acp] methyl ester <=> Pimeloyl-[acyl-carrier protein] methyl ester. Enoylpimeloyl-[acp] methyl ester + NADPH + H+ <=> Pimeloyl-[acyl-carrier protein] methyl ester + NADP+ (R10122, EC 1.3.1.10). Catalysed by enoyl-[acyl-carrier protein] reductase I: CBW65_01185.
Step 10: Pimeloyl-[acyl-carrier protein] methyl ester <=> Pimeloyl-[acyl-carrier protein]. Reaction R09725. No gene is listed for this step.
